A KEGG organism pathway
Organism: Deinococcus maricopensis (Prokaryotes > Bacteria > Deinococcota > Deinococcus)
The steps and any description are KEGG's general ones. This genome's genes are matched to them by orthology.

Reaction sequence 1:
(1) Cob(II)yrinate a,c diamide => Adenosyl cobyrinate a,c diamide. 2 ATP + 2 Cob(II)yrinate a,c diamide + [Reduced NADPH---hemoprotein reductase] <=> 2 Triphosphate + 2 Adenosyl cobyrinate a,c diamide + [Oxidized NADPH---hemoprotein reductase] (R12184, EC 2.5.1.17). Catalysed by cob(I)alamin adenosyltransferase: Deima_1679; cob(I)alamin adenosyltransferase: Deima_2096.
(2) Adenosyl cobyrinate a,c diamide => Adenosyl cobyrinate hexaamide. Adenosyl cobyrinate a,c diamide + 4 L-Glutamine + 4 ATP + 4 H2O <=> Adenosyl cobyrinate hexaamide + 4 L-Glutamate + 4 Orthophosphate + 4 ADP (R05225, EC 6.3.5.10). Catalysed by adenosylcobyric acid synthase: Deima_2093.
(3) Adenosyl cobyrinate hexaamide => Adenosyl cobinamide. ATP + Adenosyl cobyrinate hexaamide + (R)-1-Aminopropan-2-ol <=> ADP + Orthophosphate + Adenosyl cobinamide (R07302, EC 6.3.1.10). Catalysed by adenosylcobinamide-phosphate synthase: Deima_2095.
(4) Adenosyl cobinamide => Adenosyl cobinamide phosphate. Adenosyl cobinamide + ATP <=> Adenosyl cobinamide phosphate + ADP (R05221, EC 2.7.1.156). Catalysed by adenosylcobinamide kinase / adenosylcobinamide-phosphate guanylyltransferase: Deima_2091. Alternatively: Adenosyl cobinamide + GTP <=> Adenosyl cobinamide phosphate + GDP (R06558, EC 2.7.1.156). Catalysed by adenosylcobinamide kinase / adenosylcobinamide-phosphate guanylyltransferase: Deima_2091.
  Alternative to steps 3-4: Adenosyl cobyrinate hexaamide => Adenosyl cobinamide phosphate. Adenosyl cobyrinate hexaamide + D-1-Aminopropan-2-ol O-phosphate + ATP <=> Adenosyl cobinamide phosphate + ADP + Orthophosphate (R06529, EC 6.3.1.10). Catalysed by adenosylcobinamide-phosphate synthase: Deima_2095.
(5) Adenosyl cobinamide phosphate => Adenosine-GDP-cobinamide. Adenosyl cobinamide phosphate + GTP <=> Adenosine-GDP-cobinamide + Diphosphate (R05222, EC 2.7.7.62). Catalysed by adenosylcobinamide kinase / adenosylcobinamide-phosphate guanylyltransferase: Deima_2091.
(6) New starting compound: Dimethylbenzimidazole => N1-(5-Phospho-alpha-D-ribosyl)-5,6-dimethylbenzimidazole. Nicotinate D-ribonucleotide + Dimethylbenzimidazole <=> Nicotinate + N1-(5-Phospho-alpha-D-ribosyl)-5,6-dimethylbenzimidazole + H+ (R04148, EC 2.4.2.21). Catalysed by nicotinate-nucleotide--dimethylbenzimidazole phosphoribosyltransferase: Deima_2090.
(7) N1-(5-Phospho-alpha-D-ribosyl)-5,6-dimethylbenzimidazole => alpha-Ribazole. N1-(5-Phospho-alpha-D-ribosyl)-5,6-dimethylbenzimidazole + H2O <=> alpha-Ribazole + Orthophosphate (R04594, EC 3.1.3.73). Catalysed by alpha-ribazole phosphatase: Deima_2099.
(8) Adenosine-GDP-cobinamide + alpha-Ribazole => Cobamide coenzyme. Cobamide coenzyme + GMP <=> Adenosine-GDP-cobinamide + alpha-Ribazole (R05223, EC 2.7.8.26). Catalysed by adenosylcobinamide-GDP ribazoletransferase: Deima_2100.

Reaction sequence 2:
(1) Chorismate => 3-[(1-Carboxyvinyl)oxy]benzoate. Chorismate <=> 3-[(1-Carboxyvinyl)oxy]benzoate + H2O (R10666, EC 4.2.1.151). Catalysed by chorismate dehydratase: Deima_2580.
(2) 3-[(1-Carboxyvinyl)oxy]benzoate => 6-Amino-6-deoxyfutalosine. S-Adenosyl-L-methionine + 3-[(1-Carboxyvinyl)oxy]benzoate + H2O <=> 6-Amino-6-deoxyfutalosine + L-Methionine + HCO3- (R10667, EC 2.5.1.120). Catalysed by aminodeoxyfutalosine synthase: Deima_2581.
(3) 6-Amino-6-deoxyfutalosine => Futalosine. 6-Amino-6-deoxyfutalosine + H2O <=> Futalosine + Ammonia (R10695, EC 3.5.4.40). Catalysed by aminodeoxyfutalosine deaminase: Deima_1472.
(4) Futalosine => Dehypoxanthine futalosine. Futalosine + H2O <=> Dehypoxanthine futalosine + Hypoxanthine (R08587, EC 3.2.2.26). Catalysed by futalosine hydrolase: Deima_0691.
(5) Dehypoxanthine futalosine => Cyclic dehypoxanthine futalosine. Dehypoxanthine futalosine + S-Adenosyl-L-methionine <=> Cyclic dehypoxanthine futalosine + 5'-Deoxyadenosine + L-Methionine (R08588, EC 1.21.98.1). Catalysed by cyclic dehypoxanthinyl futalosine synthase: Deima_1144.
(6) Cyclic dehypoxanthine futalosine => 1,4-Dihydroxy-6-naphthoate. Cyclic dehypoxanthine futalosine <=> 1,4-Dihydroxy-6-naphthoate + Glycerone (R08589, EC 4.1.99.29). Catalysed by 5,8-dihydroxy-2-naphthoate synthase: Deima_1212.

Reaction sequence 3:
(1) UMP <=> UDP. ATP + UMP <=> ADP + UDP (R00158, EC 2.7.4.22). Catalysed by uridylate kinase: Deima_2647.
(2) UDP <=> UTP. ATP + UDP <=> ADP + UTP (R00156, EC 2.7.4.6). Catalysed by nucleoside-diphosphate kinase: Deima_3075.
(3) UTP => CTP. ATP + UTP + Ammonia <=> ADP + Orthophosphate + CTP (R00571, EC 6.3.4.2). Catalysed by CTP synthase: Deima_2653. Alternatively: ATP + UTP + L-Glutamine + H2O <=> ADP + Orthophosphate + CTP + L-Glutamate (R00573, EC 6.3.4.2). Catalysed by CTP synthase: Deima_2653.
(4) CTP <=> CDP. ATP + CDP <=> ADP + CTP (R00570, EC 2.7.4.6). Catalysed by nucleoside-diphosphate kinase: Deima_3075.

Reaction sequence 4:
(1) Pantothenate => D-4'-Phosphopantothenate. ATP + Pantothenate <=> ADP + D-4'-Phosphopantothenate (R03018, EC 2.7.1.33). Catalysed by type III pantothenate kinase: Deima_2271.
(2) D-4'-Phosphopantothenate => (R)-4'-Phosphopantothenoyl-L-cysteine. CTP + D-4'-Phosphopantothenate + L-Cysteine <=> CMP + Diphosphate + (R)-4'-Phosphopantothenoyl-L-cysteine (R04231, EC 6.3.2.5). Catalysed by phosphopantothenoylcysteine decarboxylase / phosphopantothenate---cysteine ligase: Deima_3106.
(3) (R)-4'-Phosphopantothenoyl-L-cysteine => Pantetheine 4'-phosphate. (R)-4'-Phosphopantothenoyl-L-cysteine <=> Pantetheine 4'-phosphate + CO2 (R03269, EC 4.1.1.36). Catalysed by phosphopantothenoylcysteine decarboxylase / phosphopantothenate---cysteine ligase: Deima_3106.
(4) Pantetheine 4'-phosphate => Dephospho-CoA. ATP + Pantetheine 4'-phosphate <=> Diphosphate + Dephospho-CoA (R03035, EC 2.7.7.3). Catalysed by pantetheine-phosphate adenylyltransferase: Deima_1011.
(5) Dephospho-CoA => CoA. ATP + Dephospho-CoA <=> ADP + CoA (R00130, EC 2.7.1.24). Catalysed by dephospho-CoA kinase: Deima_2651.

Reaction sequence 5:
(1) GTP => (8S)-3',8-Cyclo-7,8-dihydroguanosine 5'-triphosphate. GTP + S-Adenosyl-L-methionine + Reduced acceptor <=> (8S)-3',8-Cyclo-7,8-dihydroguanosine 5'-triphosphate + 5'-Deoxyadenosine + L-Methionine + Acceptor (R09394, EC 4.1.99.22). Catalysed by GTP 3',8-cyclase: Deima_2796.
(2) (8S)-3',8-Cyclo-7,8-dihydroguanosine 5'-triphosphate => Precursor Z. (8S)-3',8-Cyclo-7,8-dihydroguanosine 5'-triphosphate + H2O <=> Precursor Z + Diphosphate (R11372, EC 4.6.1.17). Catalysed by cyclic pyranopterin monophosphate synthase: Deima_0564.
(3) Precursor Z => Molybdopterin. Precursor Z + 2 Thiocarboxy-[sulfur-carrier protein] <=> Molybdopterin + 2 Sulfur-carrier protein (R09395, EC 2.8.1.12). Catalysed by MoaE-MoaD fusion protein: Deima_0068.
(4) Molybdopterin => Adenylated molybdopterin. ATP + Molybdopterin <=> Diphosphate + Adenylated molybdopterin (R09726, EC 2.7.7.75). Catalysed by molybdopterin adenylyltransferase: Deima_2174.
(5) Adenylated molybdopterin => Molybdoenzyme molybdenum cofactor. Adenylated molybdopterin + Molybdate <=> Molybdoenzyme molybdenum cofactor + AMP + H2O (R09735, EC 2.10.1.1). Catalysed by molybdopterin molybdotransferase: Deima_3271.

Reaction sequence 6:
(1) IMP => N6-(1,2-Dicarboxyethyl)-AMP. GTP + IMP + L-Aspartate <=> GDP + Orthophosphate + N6-(1,2-Dicarboxyethyl)-AMP (R01135, EC 6.3.4.4). Catalysed by adenylosuccinate synthase: Deima_0458.
(2) N6-(1,2-Dicarboxyethyl)-AMP => AMP. N6-(1,2-Dicarboxyethyl)-AMP <=> Fumarate + AMP (R01083, EC 4.3.2.2). Catalysed by adenylosuccinate lyase: Deima_2606.
(3) AMP => ADP. ATP + AMP <=> 2 ADP (R00127, EC 2.7.4.3). Catalysed by adenylate kinase: Deima_2919.
(4) ADP => ATP. ATP + NDP <=> ADP + Nucleoside triphosphate (R00331, EC 2.7.4.6). Catalysed by nucleoside-diphosphate kinase: Deima_3075.

Reaction sequence 7:
(1) Octanoyl-[acp] => [Lipoyl-carrier protein E2]-N6-octanoyl-L-lysine. Octanoyl-[acp] + Lipoyl-carrier protein E2 <=> [Lipoyl-carrier protein E2]-N6-octanoyl-L-lysine + Acyl-carrier protein (R12427, EC 2.3.1.181). Catalysed by lipoyl(octanoyl) transferase: Deima_0782.
(2) [Lipoyl-carrier protein E2]-N6-octanoyl-L-lysine => Enzyme N6-(dihydrolipoyl)lysine. [Lipoyl-carrier protein E2]-N6-octanoyl-L-lysine + [Fe-S] cluster scaffold protein carrying a [4Fe-4S]2+ cluster + 2 S-Adenosyl-L-methionine + 2 Reduced [2Fe-2S] ferredoxin + 8 H+ <=> Enzyme N6-(dihydrolipoyl)lysine + [Fe-S] cluster scaffold protein + 2 Hydrogen sulfide + 4 Fe2+ + 2 L-Methionine + 2 5'-Deoxyadenosine + 2 Oxidized [2Fe-2S] ferredoxin (R12423, EC 2.8.1.8). Catalysed by lipoyl synthase: Deima_0781.
(3) From the substrate of step 1: Octanoyl-[acp] => [Glycine cleavage system H]-N6-octanoyl-L-lysine. Octanoyl-[acp] + Glycine cleavage system H <=> [Glycine cleavage system H]-N6-octanoyl-L-lysine + Acyl-carrier protein (R12428, EC 2.3.1.181). Catalysed by lipoyl(octanoyl) transferase: Deima_0782.
(4) [Glycine cleavage system H]-N6-octanoyl-L-lysine => Dihydrolipoylprotein. [Glycine cleavage system H]-N6-octanoyl-L-lysine + [Fe-S] cluster scaffold protein carrying a [4Fe-4S]2+ cluster + 2 S-Adenosyl-L-methionine + 2 Reduced [2Fe-2S] ferredoxin + 8 H+ <=> Dihydrolipoylprotein + [Fe-S] cluster scaffold protein + 2 Hydrogen sulfide + 4 Fe2+ + 2 L-Methionine + 2 5'-Deoxyadenosine + 2 Oxidized [2Fe-2S] ferredoxin (R12424, EC 2.8.1.8). Catalysed by lipoyl synthase: Deima_0781.

Reaction sequence 8 (genes listed for only part of it):
(1) Uroporphyrinogen III => Precorrin 2. 2 S-Adenosyl-L-methionine + Uroporphyrinogen III <=> 2 S-Adenosyl-L-homocysteine + Precorrin 2 (R03194, EC 2.1.1.107). Catalysed by uroporphyrinogen III methyltransferase / synthase: Deima_0448.
(2) Precorrin 2 => Sirohydrochlorin. Precorrin 2 + NAD+ <=> Sirohydrochlorin + NADH + H+ (R03947, EC 1.3.1.76). Catalysed by precorrin-2 dehydrogenase: Deima_3242.
(3) Sirohydrochlorin => Cobalt-sirohydrochlorin. Sirohydrochlorin + Cobalt ion <=> Cobalt-sirohydrochlorin + 2 H+ (R05807, EC 4.99.1.3). Catalysed by sirohydrochlorin cobaltochelatase: Deima_3187.
(4) Cobalt-sirohydrochlorin => Cobalt-factor III. Cobalt-sirohydrochlorin + S-Adenosyl-L-methionine <=> Cobalt-factor III + S-Adenosyl-L-homocysteine (R05808, EC 2.1.1.151). Catalysed by precorrin-2/cobalt-factor-2 C20-methyltransferase: Deima_0204.
(5) Cobalt-factor III => Cobalt-precorrin 4. Reaction R11580. No gene is listed for this step.
(6) Cobalt-precorrin 4 => Cobalt-precorrin 5A. Cobalt-precorrin 4 + S-Adenosyl-L-methionine <=> Cobalt-precorrin 5A + S-Adenosyl-L-homocysteine (R05810, EC 2.1.1.271). Catalysed by precorrin-4/cobalt-precorrin-4 C11-methyltransferase: Deima_0205.
(7) Cobalt-precorrin 5A => Cobalt-precorrin 5B. Cobalt-precorrin 5A + H2O <=> Cobalt-precorrin 5B + Acetaldehyde (R07772, EC 3.7.1.12). Catalysed by cobalt-precorrin 5A hydrolase: Deima_0206.
(8) Cobalt-precorrin 5B => Cobalt-precorrin 6. Cobalt-precorrin 5B + S-Adenosyl-L-methionine <=> Cobalt-precorrin 6 + S-Adenosyl-L-homocysteine (R07773, EC 2.1.1.195). Catalysed by cobalt-precorrin-5B (C1)-methyltransferase: Deima_0203.
(9) Cobalt-precorrin 6 => Cobalt-dihydro-precorrin 6. Reaction R05812. No gene is listed for this step.
(10) Cobalt-dihydro-precorrin 6 => Cobalt-precorrin 7. Reaction R07774. No gene is listed for this step.
(11) Cobalt-precorrin 7 => Cobalt-precorrin 8. Cobalt-precorrin 7 + S-Adenosyl-L-methionine <=> Cobalt-precorrin 8 + S-Adenosyl-L-homocysteine (R07775, EC 2.1.1.289). Catalysed by cobalt-precorrin-7 (C5)-methyltransferase: Deima_0201.
(12) Cobalt-precorrin 8 <=> Cobyrinate (R05814, EC 5.4.99.60). Catalysed by precorrin-8X/cobalt-precorrin-8 methylmutase: Deima_0202.
(13) Cobyrinate => Cob(II)yrinate a,c diamide. Cobyrinate + 2 L-Glutamine + 2 ATP + 2 H2O <=> Cob(II)yrinate a,c diamide + 2 L-Glutamate + 2 ADP + 2 Orthophosphate (R05815, EC 6.3.5.11). Catalysed by cobyrinic acid a,c-diamide synthase: Deima_2092.

Reaction sequence 9 (genes listed for only part of it):
(1) GTP => 2,5-Diamino-6-(5-phospho-D-ribosylamino)pyrimidin-4(3H)-one. GTP + 4 H2O <=> Formate + 2,5-Diamino-6-(5-phospho-D-ribosylamino)pyrimidin-4(3H)-one + 2 Orthophosphate (R00425, EC 3.5.4.25). Catalysed by 3,4-dihydroxy 2-butanone 4-phosphate synthase / GTP cyclohydrolase II: Deima_2737.
(2) 2,5-Diamino-6-(5-phospho-D-ribosylamino)pyrimidin-4(3H)-one => 5-Amino-6-(5'-phosphoribosylamino)uracil. 2,5-Diamino-6-(5-phospho-D-ribosylamino)pyrimidin-4(3H)-one + H2O <=> 5-Amino-6-(5'-phosphoribosylamino)uracil + Ammonia (R03459, EC 3.5.4.26). Catalysed by diaminohydroxyphosphoribosylaminopyrimidine deaminase / 5-amino-6-(5-phosphoribosylamino)uracil reductase: Deima_2739.
(3) 5-Amino-6-(5'-phosphoribosylamino)uracil => 5-Amino-6-(5'-phospho-D-ribitylamino)uracil. 5-Amino-6-(5'-phospho-D-ribitylamino)uracil + NADP+ <=> 5-Amino-6-(5'-phosphoribosylamino)uracil + NADPH + H+ (R03458, EC 1.1.1.193). Catalysed by diaminohydroxyphosphoribosylaminopyrimidine deaminase / 5-amino-6-(5-phosphoribosylamino)uracil reductase: Deima_2739.
(4) 5-Amino-6-(5'-phospho-D-ribitylamino)uracil => 5-Amino-6-(1-D-ribitylamino)uracil. Reaction R07280. No gene is listed for this step.
(5) New starting compound: D-Ribulose 5-phosphate => L-3,4-Dihydroxybutan-2-one 4-phosphate. D-Ribulose 5-phosphate <=> L-3,4-Dihydroxybutan-2-one 4-phosphate + Formate (R07281, EC 4.1.99.12). Catalysed by 3,4-dihydroxy 2-butanone 4-phosphate synthase / GTP cyclohydrolase II: Deima_2737.
(6) 5-Amino-6-(1-D-ribitylamino)uracil + L-3,4-Dihydroxybutan-2-one 4-phosphate => 6,7-Dimethyl-8-(D-ribityl)lumazine. 5-Amino-6-(1-D-ribitylamino)uracil + L-3,4-Dihydroxybutan-2-one 4-phosphate <=> 6,7-Dimethyl-8-(D-ribityl)lumazine + 2 H2O + Orthophosphate (R04457, EC 2.5.1.78). Catalysed by 6,7-dimethyl-8-ribityllumazine synthase: Deima_2736.
(7) 6,7-Dimethyl-8-(D-ribityl)lumazine => Riboflavin. 2 6,7-Dimethyl-8-(D-ribityl)lumazine <=> Riboflavin + 5-Amino-6-(1-D-ribitylamino)uracil (R00066, EC 2.5.1.9). Catalysed by riboflavin synthase: Deima_2738.
(8) Riboflavin => FMN. ATP + Riboflavin <=> ADP + FMN (R00549, EC 2.7.1.26). Catalysed by riboflavin kinase / FMN adenylyltransferase: Deima_1641.
(9) FMN => FAD. ATP + FMN <=> Diphosphate + FAD (R00161, EC 2.7.7.2). Catalysed by riboflavin kinase / FMN adenylyltransferase: Deima_1641.

Reaction sequence 10 (genes listed for only part of it):
(1) Malonyl-[acyl-carrier protein] => Malonyl-[acp] methyl ester. Reaction R09543. No gene is listed for this step.
(2) Malonyl-[acp] methyl ester => 3-Ketoglutaryl-[acp] methyl ester. Malonyl-[acp] methyl ester + Malonyl-[acyl-carrier protein] <=> 3-Ketoglutaryl-[acp] methyl ester + CO2 + Acyl-carrier protein (R10115, EC 2.3.1.179). Catalysed by 3-oxoacyl-[acyl-carrier-protein] synthase II: Deima_3211.
(3) 3-Ketoglutaryl-[acp] methyl ester => 3-Hydroxyglutaryl-[acp] methyl ester. 3-Ketoglutaryl-[acp] methyl ester + NADPH + H+ <=> 3-Hydroxyglutaryl-[acp] methyl ester + NADP+ (R10116, EC 1.1.1.100). Catalysed by 3-oxoacyl-[acyl-carrier protein] reductase: Deima_2341, Deima_3003, Deima_3213.
(4) 3-Hydroxyglutaryl-[acp] methyl ester => Enoylglutaryl-[acp] methyl ester. 3-Hydroxyglutaryl-[acp] methyl ester <=> Enoylglutaryl-[acp] methyl ester + H2O (R10117, EC 4.2.1.59). Catalysed by 3-hydroxyacyl-[acyl-carrier-protein] dehydratase: Deima_2882.
(5) Enoylglutaryl-[acp] methyl ester => Glutaryl-[acp] methyl ester. Enoylglutaryl-[acp] methyl ester + NADPH + H+ <=> Glutaryl-[acp] methyl ester + NADP+ (R10118, EC 1.3.1.10). Catalysed by enoyl-[acyl-carrier protein] reductase I: Deima_0025.
(6) Glutaryl-[acp] methyl ester => 3-Ketopimeloyl-[acp] methyl ester. Glutaryl-[acp] methyl ester + Malonyl-[acyl-carrier protein] <=> 3-Ketopimeloyl-[acp] methyl ester + CO2 + Acyl-carrier protein (R10119, EC 2.3.1.179). Catalysed by 3-oxoacyl-[acyl-carrier-protein] synthase II: Deima_3211.
(7) 3-Ketopimeloyl-[acp] methyl ester => 3-Hydroxypimeloyl-[acp] methyl ester. 3-Ketopimeloyl-[acp] methyl ester + NADPH + H+ <=> 3-Hydroxypimeloyl-[acp] methyl ester + NADP+ (R10120, EC 1.1.1.100). Catalysed by 3-oxoacyl-[acyl-carrier protein] reductase: Deima_2341, Deima_3003, Deima_3213.
(8) 3-Hydroxypimeloyl-[acp] methyl ester => Enoylpimeloyl-[acp] methyl ester. 3-Hydroxypimeloyl-[acp] methyl ester <=> Enoylpimeloyl-[acp] methyl ester + H2O (R10121, EC 4.2.1.59). Catalysed by 3-hydroxyacyl-[acyl-carrier-protein] dehydratase: Deima_2882.
(9) Enoylpimeloyl-[acp] methyl ester => Pimeloyl-[acyl-carrier protein] methyl ester. Enoylpimeloyl-[acp] methyl ester + NADPH + H+ <=> Pimeloyl-[acyl-carrier protein] methyl ester + NADP+ (R10122, EC 1.3.1.10). Catalysed by enoyl-[acyl-carrier protein] reductase I: Deima_0025.
(10) Pimeloyl-[acyl-carrier protein] methyl ester => Pimeloyl-[acyl-carrier protein]. Reaction R09725. No gene is listed for this step.

Reaction sequence 11 (genes listed for only part of it):
(1) L-Glutamate => L-Glutamyl-tRNA(Glu). tRNA(Glu) + L-Glutamate + ATP <=> L-Glutamyl-tRNA(Glu) + Diphosphate + AMP (R05578, EC 6.1.1.17). Catalysed by glutamyl-tRNA synthetase: Deima_1572.
(2) L-Glutamyl-tRNA(Glu) => (S)-4-Amino-5-oxopentanoate. L-Glutamyl-tRNA(Glu) + NADPH + H+ <=> (S)-4-Amino-5-oxopentanoate + tRNA(Glu) + NADP+ (R04109, EC 1.2.1.70). Catalysed by glutamyl-tRNA reductase: Deima_3243.
(3) (S)-4-Amino-5-oxopentanoate => 5-Aminolevulinate. 5-Aminolevulinate <=> (S)-4-Amino-5-oxopentanoate (R02272, EC 5.4.3.8). Catalysed by glutamate-1-semialdehyde 2,1-aminomutase: Deima_0796.
(4) 5-Aminolevulinate => Porphobilinogen. 2 5-Aminolevulinate <=> Porphobilinogen + 2 H2O (R00036, EC 4.2.1.24). Catalysed by porphobilinogen synthase: Deima_1296.
(5) Porphobilinogen => Hydroxymethylbilane. 4 Porphobilinogen + H2O <=> Hydroxymethylbilane + 4 Ammonia (R00084, EC 2.5.1.61). Catalysed by hydroxymethylbilane synthase: Deima_3279.
(6) Hydroxymethylbilane => Uroporphyrinogen III. Hydroxymethylbilane <=> Uroporphyrinogen III + H2O (R03165, EC 4.2.1.75). Catalysed by uroporphyrinogen III methyltransferase / synthase: Deima_0448.
(7) Uroporphyrinogen III => Coproporphyrinogen III. Reaction R03197. No gene is listed for this step.
(8) Coproporphyrinogen III => Protoporphyrinogen IX. Coproporphyrinogen III + 2 S-Adenosyl-L-methionine <=> Protoporphyrinogen IX + 2 CO2 + 2 L-Methionine + 2 5'-Deoxyadenosine (R06895, EC 1.3.98.3). Catalysed by oxygen-independent coproporphyrinogen III oxidase: Deima_0099.
(9) Protoporphyrinogen IX => Protoporphyrin. Reaction R03222 or R09489 or R12605. No gene is listed for this step.
(10) Protoporphyrin => Heme. Reaction R00310. No gene is listed for this step.

Reaction sequence 12:
(1) L-Glutamine => Carbamoyl phosphate. 2 ATP + L-Glutamine + HCO3- + H2O <=> 2 ADP + Orthophosphate + L-Glutamate + Carbamoyl phosphate (R00575, EC 6.3.5.5). Catalysed by carbamoyl-phosphate synthase large subunit: Deima_0945; carbamoyl-phosphate synthase small subunit: Deima_0951.
(2) Carbamoyl phosphate => N-Carbamoyl-L-aspartate. Carbamoyl phosphate + L-Aspartate <=> Orthophosphate + N-Carbamoyl-L-aspartate (R01397, EC 2.1.3.2). Catalysed by aspartate carbamoyltransferase catalytic subunit: Deima_2022.
(3) N-Carbamoyl-L-aspartate => (S)-Dihydroorotate. (S)-Dihydroorotate + H2O <=> N-Carbamoyl-L-aspartate (R01993, EC 3.5.2.3). Catalysed by dihydroorotase: Deima_2021.
(4) (S)-Dihydroorotate => Orotate. (S)-Dihydroorotate + Quinone <=> Orotate + Hydroquinone (R01868, EC 1.3.5.2). Catalysed by dihydroorotate dehydrogenase: Deima_2019.
(5) Orotate + 5-Phospho-alpha-D-ribose 1-diphosphate => Orotidine 5'-phosphate. Orotidine 5'-phosphate + Diphosphate <=> Orotate + 5-Phospho-alpha-D-ribose 1-diphosphate (R01870, EC 2.4.2.10). Catalysed by orotate phosphoribosyltransferase: Deima_2792.
(6) Orotidine 5'-phosphate => UMP. Orotidine 5'-phosphate <=> UMP + CO2 (R00965, EC 4.1.1.23). Catalysed by orotidine-5'-phosphate decarboxylase: Deima_0815.

Reaction sequence 13 (genes listed for only part of it):
(1) L-Tryptophan => L-Formylkynurenine. L-Tryptophan + Oxygen <=> L-Formylkynurenine (R00678, EC 1.13.11.11). Catalysed by tryptophan 2,3-dioxygenase: Deima_0029.
(2) L-Formylkynurenine => L-Kynurenine. L-Formylkynurenine + H2O <=> Formate + L-Kynurenine (R01959, EC 3.5.1.9). Catalysed by arylformamidase: Deima_1562.
(3) L-Kynurenine => 3-Hydroxy-L-kynurenine. Reaction R01960. No gene is listed for this step.
(4) 3-Hydroxy-L-kynurenine => 3-Hydroxyanthranilate. 3-Hydroxy-L-kynurenine + H2O <=> 3-Hydroxyanthranilate + L-Alanine (R02668, EC 3.7.1.3). Catalysed by kynureninase: Deima_1563.
(5) 3-Hydroxyanthranilate => 2-Amino-3-carboxymuconate semialdehyde. Reaction R02665. No gene is listed for this step.
(6) 2-Amino-3-carboxymuconate semialdehyde => Quinolinate. Quinolinate + H2O <=> 2-Amino-3-carboxymuconate semialdehyde (R04293). Non-enzymatic.
(7) Quinolinate => Nicotinate D-ribonucleotide. Nicotinate D-ribonucleotide + Diphosphate + CO2 <=> Quinolinate + 5-Phospho-alpha-D-ribose 1-diphosphate (R03348, EC 2.4.2.19). Catalysed by nicotinate-nucleotide pyrophosphorylase (carboxylating): Deima_2834.
(8) Nicotinate D-ribonucleotide => Deamino-NAD+. Reaction R03005. No gene is listed for this step.
(9) Deamino-NAD+ => NAD+. ATP + Deamino-NAD+ + Ammonia <=> AMP + Diphosphate + NAD+ (R00189, EC 6.3.1.5). Catalysed by NAD+ synthase: Deima_2031.

Reaction sequence 14 (genes listed for only part of it):
(1) Sulfur-carrier protein => Adenylyl-[sulfur-carrier protein]. Reaction R07459. No gene is listed for this step.
(2) Adenylyl-[sulfur-carrier protein] => Thiocarboxy-[sulfur-carrier protein]. Reaction R07461. No gene is listed for this step.
(3) New starting compound: Glycine => Iminoglycine. Glycine + Oxygen <=> Iminoglycine + Hydrogen peroxide (R07463, EC 1.4.3.19). Catalysed by glycine oxidase: Deima_2208.
(4) 1-Deoxy-D-xylulose 5-phosphate + Iminoglycine + Thiocarboxy-[sulfur-carrier protein] => 2-[(2R,5Z)-2-Carboxy-4-methylthiazol-5(2H)-ylidene]ethyl phosphate. 1-Deoxy-D-xylulose 5-phosphate + Iminoglycine + Thiocarboxy-[sulfur-carrier protein] <=> 2-[(2R,5Z)-2-Carboxy-4-methylthiazol-5(2H)-ylidene]ethyl phosphate + Sulfur-carrier protein + 2 H2O (R10247, EC 2.8.1.10). Catalysed by thiazole synthase: Deima_2209.
(5) 2-[(2R,5Z)-2-Carboxy-4-methylthiazol-5(2H)-ylidene]ethyl phosphate => 2-(2-Carboxy-4-methylthiazol-5-yl)ethyl phosphate. Reaction R09977. No gene is listed for this step.
(6) New starting compound: Aminoimidazole ribotide => 4-Amino-2-methyl-5-(phosphooxymethyl)pyrimidine. Aminoimidazole ribotide + S-Adenosyl-L-methionine <=> 4-Amino-2-methyl-5-(phosphooxymethyl)pyrimidine + 5'-Deoxyadenosine + L-Methionine + Formate + CO (R03472, EC 4.1.99.17). Catalysed by phosphomethylpyrimidine synthase: Deima_2212.
(7) 4-Amino-2-methyl-5-(phosphooxymethyl)pyrimidine => 4-Amino-5-hydroxymethyl-2-methylpyrimidine diphosphate. ATP + 4-Amino-2-methyl-5-(phosphooxymethyl)pyrimidine <=> ADP + 4-Amino-5-hydroxymethyl-2-methylpyrimidine diphosphate (R04509, EC 2.7.4.7). Catalysed by hydroxymethylpyrimidine/phosphomethylpyrimidine kinase: Deima_2214.
(8) 4-Amino-5-hydroxymethyl-2-methylpyrimidine diphosphate + 2-(2-Carboxy-4-methylthiazol-5-yl)ethyl phosphate => Thiamin monophosphate. 4-Amino-5-hydroxymethyl-2-methylpyrimidine diphosphate + 2-(2-Carboxy-4-methylthiazol-5-yl)ethyl phosphate <=> Thiamin monophosphate + Diphosphate + CO2 (R10712, EC 2.5.1.3). Catalysed by thiamine-phosphate pyrophosphorylase: Deima_2211.
(9) Thiamin monophosphate => Thiamin diphosphate. Reaction R00617. No gene is listed for this step.

Reaction sequence 15 (genes listed for only part of it):
(1) L-Aspartate => Iminoaspartate. L-Aspartate + Oxygen <=> Iminoaspartate + Hydrogen peroxide (R00481, EC 1.4.3.16). Catalysed by L-aspartate oxidase: Deima_2833.
(2) Iminoaspartate => Quinolinate. Quinolinate + 2 H2O + Orthophosphate <=> Iminoaspartate + Glycerone phosphate (R04292, EC 2.5.1.72). Catalysed by quinolinate synthase: Deima_2835.
(3) Quinolinate => Nicotinate D-ribonucleotide. Reaction R03348 (Deima_2834), as in step 7 of reaction sequence 13.
(4) Nicotinate D-ribonucleotide => Deamino-NAD+. Reaction R03005. No gene is listed for this step.
(5) Deamino-NAD+ => NAD+. Reaction R00189 (Deima_2031), as in step 9 of reaction sequence 13.

Reaction sequence 16 (genes listed for only part of it):
(1) L-Valine <=> 3-Methyl-2-oxobutanoic acid. L-Valine + 2-Oxoglutarate <=> 3-Methyl-2-oxobutanoic acid + L-Glutamate (R01214, EC 2.6.1.42). Catalysed by branched-chain amino acid aminotransferase: Deima_0375.
(2) 3-Methyl-2-oxobutanoic acid => 2-Dehydropantoate. 5,10-Methylenetetrahydrofolate + 3-Methyl-2-oxobutanoic acid + H2O <=> Tetrahydrofolate + 2-Dehydropantoate (R01226, EC 2.1.2.11). Catalysed by 3-methyl-2-oxobutanoate hydroxymethyltransferase: Deima_0969.
(3) 2-Dehydropantoate => (R)-Pantoate. Reaction R02472. No gene is listed for this step.
(4) New starting compound: L-Aspartate => beta-Alanine. L-Aspartate <=> beta-Alanine + CO2 (R00489, EC 4.1.1.11). Catalysed by aspartate 1-decarboxylase: Deima_1675.
(5) (R)-Pantoate + beta-Alanine => Pantothenate. ATP + (R)-Pantoate + beta-Alanine <=> AMP + Diphosphate + Pantothenate (R02473, EC 6.3.2.1). Catalysed by pantoate--beta-alanine ligase: Deima_2609.

Reaction sequence 17 (genes listed for only part of it):
(1) Tetrahydrofolate => 5,10-Methylenetetrahydrofolate. 5,10-Methylenetetrahydrofolate + Glycine + H2O <=> Tetrahydrofolate + L-Serine (R00945, EC 2.1.2.1). Catalysed by glycine hydroxymethyltransferase: Deima_2426.
(2) 5,10-Methylenetetrahydrofolate <=> 5,10-Methenyltetrahydrofolate. 5,10-Methylenetetrahydrofolate + NADP+ <=> 5,10-Methenyltetrahydrofolate + NADPH (R01220, EC 1.5.1.5). Catalysed by methylenetetrahydrofolate dehydrogenase (NADP+) / methenyltetrahydrofolate cyclohydrolase: Deima_1905, Deima_1945.
(3) 5,10-Methenyltetrahydrofolate <=> 10-Formyltetrahydrofolate. 5,10-Methenyltetrahydrofolate + H2O <=> 10-Formyltetrahydrofolate + H+ (R01655, EC 3.5.4.9). Catalysed by methylenetetrahydrofolate dehydrogenase (NADP+) / methenyltetrahydrofolate cyclohydrolase: Deima_1905, Deima_1945.
(4) 10-Formyltetrahydrofolate => Tetrahydrofolate. Reaction R00943. No gene is listed for this step.

Further reactions:
  (1R,6R)-6-Hydroxy-2-succinylcyclohexa-2,4-diene-1-carboxylate => 2-Succinylbenzoate. 2-Succinylbenzoate + H2O <=> (1R,6R)-6-Hydroxy-2-succinylcyclohexa-2,4-diene-1-carboxylate (R04031, EC 4.2.1.113). Catalysed by o-succinylbenzoate synthase: Deima_3204.
  1,4-Dihydroxy-2-naphthoyl-CoA => 1,4-Dihydroxy-2-naphthoate. 1,4-Dihydroxy-2-naphthoyl-CoA + H2O <=> 1,4-Dihydroxy-2-naphthoate + CoA (R07262, EC 3.1.2.28). Catalysed by 1,4-dihydroxy-2-naphthoyl-CoA hydrolase: Deima_0465.
  Precorrin 2 => Precorrin 3A. S-Adenosyl-L-methionine + Precorrin 2 <=> S-Adenosyl-L-homocysteine + Precorrin 3A + H+ (R03948, EC 2.1.1.130). Catalysed by precorrin-2/cobalt-factor-2 C20-methyltransferase: Deima_0204.
  Precorrin 4 => Precorrin 5. S-Adenosyl-L-methionine + Precorrin 4 <=> S-Adenosyl-L-homocysteine + Precorrin 5 (R05181, EC 2.1.1.133). Catalysed by precorrin-4/cobalt-precorrin-4 C11-methyltransferase: Deima_0205.
  Precorrin 8X <=> Hydrogenobyrinate (R05177, EC 5.4.99.61). Catalysed by precorrin-8X/cobalt-precorrin-8 methylmutase: Deima_0202.
  Hydrogenobyrinate => Hydrogenobyrinate a,c diamide. Hydrogenobyrinate + 2 L-Glutamine + 2 ATP + 2 H2O <=> Hydrogenobyrinate a,c diamide + 2 Orthophosphate + 2 L-Glutamate + 2 ADP (R05224, EC 6.3.5.9). Catalysed by cobyrinic acid a,c-diamide synthase: Deima_2092.
  Hydrogenobyrinate a,c diamide => Cob(II)yrinate a,c diamide. Hydrogenobyrinate a,c diamide + Cobalt ion + ATP + H2O <=> Cob(II)yrinate a,c diamide + Orthophosphate + ADP + H+ (R05227, EC 6.6.1.2). Catalysed by cobaltochelatase CobN: Deima_0209.
  Demethylmenaquinol => Menaquinol. Demethylmenaquinol + S-Adenosyl-L-methionine <=> Menaquinol + S-Adenosyl-L-homocysteine (R09736, EC 2.1.1.163). Catalysed by demethylmenaquinone methyltransferase / 2-methoxy-6-polyprenyl-1,4-benzoquinol methylase: Deima_2856.
  4-Hydroxybenzoate + all-trans-Polyprenyl diphosphate => 4-Hydroxy-3-polyprenylbenzoate. all-trans-Polyprenyl diphosphate + 4-Hydroxybenzoate <=> 4-Hydroxy-3-polyprenylbenzoate + Diphosphate (R05000, EC 2.5.1.39). Catalysed by 4-hydroxybenzoate polyprenyltransferase: Deima_0590.
  4-Hydroxy-3-polyprenylbenzoate => 2-Polyprenylphenol. 2-Polyprenylphenol + CO2 <=> 4-Hydroxy-3-polyprenylbenzoate (R04985, EC 4.1.1.98). Catalysed by 4-hydroxy-3-polyprenylbenzoate decarboxylase: Deima_3103; flavin prenyltransferase: Deima_1050.
  2-Methoxy-6-all-trans-polyprenyl-1,4-benzoquinol => 5-Methoxy-2-methyl-3-(all-trans-polyprenyl)benzene-1,4-diol. S-Adenosyl-L-methionine + 2-Methoxy-6-all-trans-polyprenyl-1,4-benzoquinol <=> S-Adenosyl-L-homocysteine + 5-Methoxy-2-methyl-3-(all-trans-polyprenyl)benzene-1,4-diol (R09737, EC 2.1.1.201). Catalysed by demethylmenaquinone methyltransferase / 2-methoxy-6-polyprenyl-1,4-benzoquinol methylase: Deima_2856.
  D-Fructose 6-phosphate => D-Mannose 6-phosphate. D-Mannose 6-phosphate <=> D-Fructose 6-phosphate (R00772, EC 5.3.1.8). Catalysed by mannose-6-phosphate isomerase: Deima_2787.
  7,8-Dihydroneopterin => 6-(Hydroxymethyl)-7,8-dihydropterin. 7,8-Dihydroneopterin <=> Glycolaldehyde + 6-(Hydroxymethyl)-7,8-dihydropterin (R03504, EC 4.1.2.25). Catalysed by 7,8-dihydroneopterin aldolase/epimerase/oxygenase: Deima_0939.
  6-(Hydroxymethyl)-7,8-dihydropterin => Dihydropteroate. 6-(Hydroxymethyl)-7,8-dihydropterin + 4-Aminobenzoate <=> Dihydropteroate + H2O (R03066, EC 2.5.1.15). Catalysed by dihydropteroate synthase: Deima_0938.
  6-Hydroxymethyl-7,8-dihydropterin diphosphate => Dihydropteroate. 6-Hydroxymethyl-7,8-dihydropterin diphosphate + 4-Aminobenzoate <=> Diphosphate + Dihydropteroate (R03067, EC 2.5.1.15). Catalysed by dihydropteroate synthase: Deima_0938.
  Dihydropteroate => Dihydrofolate. ATP + Dihydropteroate + L-Glutamate <=> ADP + Orthophosphate + Dihydrofolate (R02237, EC 6.3.2.12, 6.3.2.17). Catalysed by dihydrofolate synthase / folylpolyglutamate synthase: Deima_0557, Deima_3173.
  UDP-glucose => UDP-glucuronate. UDP-glucose + H2O + 2 NAD+ <=> UDP-glucuronate + 2 NADH + 2 H+ (R00286, EC 1.1.1.22). Catalysed by UDPglucose 6-dehydrogenase: Deima_0155.
  Pyridoxine phosphate => Pyridoxal phosphate. Pyridoxine phosphate + Oxygen <=> Hydrogen peroxide + Pyridoxal phosphate (R00278, EC 1.4.3.5). Catalysed by pyridoxamine 5'-phosphate oxidase: Deima_2334.
  Thiamin monophosphate => Thiamine. Thiamin monophosphate + H2O <=> Thiamine + Orthophosphate (R02135, EC 3.1.3.1). Catalysed by alkaline phosphatase: Deima_1628.
  Thiamine => Thiamin diphosphate. ATP + Thiamine <=> AMP + Thiamin diphosphate (R00619, EC 2.7.6.2). Catalysed by thiamine pyrophosphokinase: Deima_1016.
  (2R)-O-Phospho-3-sulfolactate => (2R)-3-Sulfolactate. (2R)-O-Phospho-3-sulfolactate + H2O <=> (2R)-3-Sulfolactate + Orthophosphate (R05789, EC 3.1.3.71). Catalysed by 2-phosphosulfolactate phosphatase: Deima_1990, Deima_2363.
  3-Aminopropanal => beta-Alanine. 3-Aminopropanal + NAD+ + H2O <=> beta-Alanine + NADH + H+ (R00904, EC 1.2.1.3). Catalysed by aldehyde dehydrogenase (NAD+): Deima_1008.
  Siroheme => 12,18-Didecarboxysiroheme. Siroheme <=> 12,18-Didecarboxysiroheme + 2 CO2 (R12000, EC 4.1.1.111). Catalysed by siroheme decarboxylase: Deima_3285.
  D-Ribose 5-phosphate + D-Glyceraldehyde 3-phosphate + L-Glutamine => Pyridoxal phosphate. D-Ribose 5-phosphate + D-Glyceraldehyde 3-phosphate + L-Glutamine <=> Pyridoxal phosphate + L-Glutamate + 3 H2O + Orthophosphate (R10089, EC 4.3.3.6). Catalysed by pyridoxal 5'-phosphate synthase pdxS subunit: Deima_1877; pyridoxal 5'-phosphate synthase pdxT subunit: Deima_1876.
  (R)-2-Hydroxybutane-1,2,4-tricarboxylate <=> Homoisocitrate (R09720, EC 4.2.1.114). Catalysed by methanogen homoaconitase large subunit: Deima_1355; methanogen homoaconitase small subunit: Deima_1353.
  (R)-(Homo)2-citrate <=> (-)-threo-Iso(homo)2-citrate (R10391, EC 4.2.1.114). Catalysed by methanogen homoaconitase large subunit: Deima_1355; methanogen homoaconitase small subunit: Deima_1353.
  (R)-(Homo)3-citrate <=> (-)-threo-Iso(homo)3-citrate (R10394, EC 4.2.1.114). Catalysed by methanogen homoaconitase large subunit: Deima_1355; methanogen homoaconitase small subunit: Deima_1353.
  7,8-Dihydroneopterin 3'-triphosphate => 7,8-Dihydroneopterin. 7,8-Dihydroneopterin 3'-triphosphate + 3 H2O <=> 7,8-Dihydroneopterin + 3 Orthophosphate (R04620, EC 3.1.3.1). Catalysed by alkaline phosphatase: Deima_1628.
  4-Amino-4-deoxychorismate => 4-Aminobenzoate. 4-Amino-4-deoxychorismate <=> 4-Aminobenzoate + Pyruvate (R05553, EC 4.1.3.38). Catalysed by 4-amino-4-deoxychorismate lyase: Deima_1284.
  Phylloquinone => Phylloquinol. Phylloquinone + NADH + H+ <=> Phylloquinol + NAD+ (R03816, EC 1.6.5.2). Catalysed by NAD(P)H dehydrogenase (quinone): Deima_1246; NAD(P)H dehydrogenase (quinone): Deima_0083, Deima_0296.
  Heme => Heme O. Heme + H2O + trans,trans-Farnesyl diphosphate <=> Heme O + Diphosphate (R07411, EC 2.5.1.141). Catalysed by heme o synthase: Deima_0966.
  Heme O => Heme A. Heme O + H2O + 2 Acceptor <=> Heme A + 2 Reduced acceptor (R07412, EC 1.17.99.9). Catalysed by heme a synthase: Deima_0967.
  GTP => 7,8-Dihydroneopterin 3'-triphosphate. GTP + H2O <=> 7,8-Dihydroneopterin 3'-triphosphate + Formate (R00424, EC 3.5.4.16). Catalysed by GTP cyclohydrolase IB: Deima_0457.
  7,8-Dihydroneopterin 3'-triphosphate => 6-Pyruvoyltetrahydropterin. 7,8-Dihydroneopterin 3'-triphosphate <=> 6-Pyruvoyltetrahydropterin + Triphosphate (R04286, EC 4.2.3.12). Catalysed by 6-pyruvoyltetrahydropterin/6-carboxytetrahydropterin synthase: Deima_3137.
  4-Methyl-5-(2-phosphooxyethyl)thiazole + 4-Amino-5-hydroxymethyl-2-methylpyrimidine diphosphate => Thiamin monophosphate. 4-Amino-5-hydroxymethyl-2-methylpyrimidine diphosphate + 4-Methyl-5-(2-phosphooxyethyl)thiazole <=> Diphosphate + Thiamin monophosphate (R03223, EC 2.5.1.3). Catalysed by thiamine-phosphate pyrophosphorylase: Deima_2211.
  Menaquinone => Menaquinol. Menaquinone + H+ + NADH <=> Menaquinol + NAD+ (R02964, EC 1.6.5.2). Catalysed by NAD(P)H dehydrogenase (quinone): Deima_1246; NAD(P)H dehydrogenase (quinone): Deima_0083, Deima_0296.
  Tetrahydrofolate <=> THF-L-glutamate. ATP + Tetrahydrofolate + L-Glutamate <=> ADP + Orthophosphate + THF-L-glutamate (R00942, EC 6.3.2.17). Catalysed by dihydrofolate synthase / folylpolyglutamate synthase: Deima_0557, Deima_3173.
  4-Amino-5-hydroxymethyl-2-methylpyrimidine => 4-Amino-2-methyl-5-(phosphooxymethyl)pyrimidine. ATP + 4-Amino-5-hydroxymethyl-2-methylpyrimidine <=> ADP + 4-Amino-2-methyl-5-(phosphooxymethyl)pyrimidine (R03471, EC 2.7.1.49). Catalysed by hydroxymethylpyrimidine/phosphomethylpyrimidine kinase: Deima_2214.
  Enzyme N6-(dihydrolipoyl)lysine <=> Enzyme N6-(lipoyl)lysine. Enzyme N6-(dihydrolipoyl)lysine + NAD+ <=> Enzyme N6-(lipoyl)lysine + NADH + H+ (R07618, EC 1.8.1.4). Catalysed by dihydrolipoyl dehydrogenase: Deima_0504, Deima_2793.
  Pyridoxal <=> Pyridoxal phosphate. ATP + Pyridoxal <=> ADP + Pyridoxal phosphate (R00174, EC 2.7.1.35). Catalysed by pyridoxine kinase: Deima_3190.
  L-Methionine => S-Adenosyl-L-methionine. Orthophosphate + Diphosphate + S-Adenosyl-L-methionine <=> ATP + L-Methionine + H2O (R00177, EC 2.5.1.6). Catalysed by S-adenosylmethionine synthetase: Deima_3245.
  Nicotinate => Nicotinate D-ribonucleotide. Nicotinate D-ribonucleotide + Diphosphate + ADP + Orthophosphate <=> Nicotinate + 5-Phospho-alpha-D-ribose 1-diphosphate + ATP + H2O + H+ (R01724, EC 6.3.4.21). Catalysed by nicotinate phosphoribosyltransferase: Deima_2032.
  Cob(I)alamin => Cobamide coenzyme. ATP + Cob(I)alamin <=> Triphosphate + Cobamide coenzyme (R01492, EC 2.5.1.17). Catalysed by cob(I)alamin adenosyltransferase: Deima_1679; cob(I)alamin adenosyltransferase: Deima_2096.
  Pyridoxine <=> Pyridoxine phosphate. ATP + Pyridoxine <=> ADP + Pyridoxine phosphate (R01909, EC 2.7.1.35). Catalysed by pyridoxine kinase: Deima_3190.
  L-Cysteine => [Enzyme]-S-sulfanylcysteine. [Enzyme]-cysteine + L-Cysteine <=> [Enzyme]-S-sulfanylcysteine + L-Alanine (R07460, EC 2.8.1.7). Catalysed by cysteine desulfurase: Deima_0942.
  THF-polyglutamate <=> THF-polyglutamate. ATP + THF-polyglutamate(n) + L-Glutamate <=> ADP + Orthophosphate + THF-polyglutamate(n+1) (R04241, EC 6.3.2.17). Catalysed by dihydrofolate synthase / folylpolyglutamate synthase: Deima_0557, Deima_3173.

Other genes on the map:
  Deima_0940: 2-amino-4-hydroxy-6-hydroxymethyldihydropteridin epyrophosphokinase [K00950; EC 2.7.6.3]

Name of this pathway: Biosynthesis of cofactors - Deinococcus maricopensis
KEGG pathway dmr01240
Class: Pathway map

Modules complete in this genome:
  Adenine ribonucleotide biosynthesis, IMP => ADP,ATP (M00049)
  Pyrimidine ribonucleotide biosynthesis, UMP => UDP/UTP,CDP/CTP (M00052)
  Coenzyme A biosynthesis, pantothenate => CoA (M00120)
  Cobalamin biosynthesis, cobyrinate a,c-diamide => cobalamin (M00122)
  Lipoic acid biosynthesis, plants and bacteria, octanoyl-ACP => dihydrolipoyl-E2/H (M00881)
  Molybdenum cofactor biosynthesis, GTP => molybdenum cofactor (M00880)
  Pyridoxal phosphate biosynthesis, R5P + glyceraldehyde-3P + glutamine => pyridoxal-P (M00916)
  Menaquinone biosynthesis, futalosine pathway (M00930)
